Oxidative Phosphorylation in Pseudomonas putida KT2440
Subsystem of lb-wt_exponential_phaseContext_Model (extrevaro/e-merlin), a genome-scale metabolic model of Pseudomonas putida KT2440. It holds 18 reactions and 62 genes.
The model file names no subsystems; reactions are grouped by the subsystem or pathway that their identifiers have in BiGG, VMH, KEGG or MetaCyc, so a group may be only a fragment of its pathway.

1. Cytochrome oxidase bd (ubiquinol-8: 2 protons) (periplasm)
   2 H+ [cytosol] + 0.5 O2 [cytosol] + Ubiquinol-8 [cytosol] → 2 H+ [periplasm] + H2O [cytosol] + Ubiquinone-8 [cytosol]
   Genes: PP_4650 and PP_4651

2. Cytochrome oxidase bo3 (ubiquinol-8: 4 protons) (periplasm)
   4 H+ [cytosol] + 0.5 O2 [cytosol] + Ubiquinol-8 [cytosol] → 4 H+ [periplasm] + H2O [cytosol] + Ubiquinone-8 [cytosol]
   Genes: PP_0812 and PP_0813 and PP_0814 and PP_0815

3. Cytochrome c oxidase bb3  05 protons1 electron    periplasm
   2 Ferrocytochrome c C42H53FeN8O6S2 [cytosol] + H+ [cytosol] + 0.5 O2 [cytosol] → 2 Ferricytochrome c C42H52FeN8O6S2 [cytosol] + H+ [periplasm] + H2O [cytosol]
   Genes: (PP_4250 and PP_4251 and PP_4252 and PP_4253) or (PP_4255 and PP_4256 and PP_4257 and PP_4258)

4. Glycerol-3-phosphate dehydrogenase (ubiquinone-8)
   Glycerol 3-phosphate + Ubiquinone-8 → Dihydroxyacetone phosphate + Ubiquinol-8  (cytosol)
   Genes: PP_1073

5. Glucose dehydrogenase (ubiquinone-8 as acceptor) (periplasm)
   D-Glucose [periplasm] + H2O [periplasm] + Ubiquinone-8 [cytosol] → D-Gluconate [periplasm] + H+ [periplasm] + Ubiquinol-8 [cytosol]
   Genes: PP_1444

6. D-lactate dehydrogenase
   D-Lactate + Ubiquinone-8 → Pyruvate + Ubiquinol-8  (cytosol)
   Genes: PP_4737 or (PP_3745 and PP_3746 and PP_3747)

7. L-Lactate dehydrogenase (ubiquinone), EC 1.1.2.3
   L-Lactate + Ubiquinone-8 → Pyruvate + Ubiquinol-8  (cytosol)
   Genes: PP_4736

8. NADH dehydrogenase (ubiquinone-8 & 3 protons) (periplasm), EC 1.6.5.3
   4 H+ [cytosol] + NADH [cytosol] + Ubiquinone-8 [cytosol] → 3 H+ [periplasm] + NAD+ [cytosol] + Ubiquinol-8 [cytosol]
   Genes: PP_4119 and PP_4120 and PP_4121 and PP_4122 and PP_4123 and PP_4124 and PP_4125 and PP_4126 and PP_4127 and PP_4128 and PP_4129 and PP_4130 and PP_4131

9. NADH dehydrogenase (ubiquinone-8 )
   H+ + NADH + Ubiquinone-8 → NAD+ + Ubiquinol-8  (cytosol)
   Genes: PP_0626 or PP_3720

10. NADPH Quinone Reductase (Ubiquinone-8)
   H+ + NADPH + Ubiquinone-8 → NADP+ + Ubiquinol-8  (cytosol)
   Genes: PP_0072 or PP_3606 or PP_3720

11. NAD transhydrogenase, EC 1.6.1.1, 1.6.1.2, 1.6.1.3
   NAD+ + NADPH → NADH + NADP+  (cytosol)
   Genes: PP_2151 or (PP_0155 and PP_0156)

12. Polyphosphate kinase
   ATP C10H12N5O13P3 + Diphosphate ⇌ ADP C10H12N5O10P2 + Inorganic triphosphate  (cytosol)
   Genes: PP_5217

13. Polyphosphate kinase
   ATP C10H12N5O13P3 + Phosphate ⇌ ADP C10H12N5O10P2 + Diphosphate  (cytosol)
   Genes: PP_5217

14. Succinate dehyrdogenase
   FADH2 + Ubiquinone-8 ⇌ FAD + Ubiquinol-8  (cytosol)
   Genes: PP_4201 and PP_4202 and PP_4203

15. Succinate dehydrogenase (irreversible)
   Succinate + Ubiquinone-8 → Fumarate + Ubiquinol-8  (cytosol)
   Genes: PP_4190 and PP_4191 and PP_4192 and PP_4193

16. NAD(P) transhydrogenase (periplasm), EC 1.6.1.1
   2 H+ [periplasm] + NADH [cytosol] + NADP+ [cytosol] → 2 H+ [cytosol] + NAD+ [cytosol] + NADPH [cytosol]
   Genes: PP_2151 or (PP_0155 and PP_0156)

17. Thioredoxin reductase (NADPH), EC 1.6.4.5, 1.8.1.9
   H+ + NADPH + Oxidized thioredoxin → NADP+ + Reduced thioredoxin  (cytosol)
   Genes: PP_0510 or (PP_0786 and PP_5069) or (PP_0786 and PP_5215)

18. ATP synthase (four protons for one ATP) (periplasm), EC 3.6.3.14
   ADP C10H12N5O10P2 [cytosol] + 4 H+ [periplasm] + Phosphate [cytosol] ⇌ ATP C10H12N5O13P3 [cytosol] + 3 H+ [cytosol] + H2O [cytosol]
   Genes: PP_5412 and PP_5413 and PP_5414 and PP_5415 and PP_5416 and PP_5417 and PP_5418 and PP_5419 and PP_5420

Genes: PP_4650, PP_4651, PP_0812, PP_0813, PP_0814, PP_0815, PP_4250, PP_4251, PP_4252, PP_4253, PP_4255, PP_4256, PP_4257, PP_4258, PP_1073, PP_1444, PP_4737, PP_3745, PP_3746, PP_3747, PP_4736, PP_4119, PP_4120, PP_4121, PP_4122, PP_4123, PP_4124, PP_4125, PP_4126, PP_4127, PP_4128, PP_4129, PP_4130, PP_4131, PP_0626, PP_3720, PP_0072, PP_3606, PP_2151, PP_0155, PP_0156, PP_5217, PP_4201, PP_4202, PP_4203, PP_4190, PP_4191, PP_4192, PP_4193, PP_0510, PP_0786, PP_5069, PP_5215, PP_5412, PP_5413, PP_5414, PP_5415, PP_5416, PP_5417, PP_5418, PP_5419, PP_5420